Path2Models BMID000000140394: Aminobenzoate degradation
Organism: Heliobacterium modesticaldum (strain ATCC 51547 / Ice1)
8 reactions and 3 genes.
The model assigns no subsystems; reactions are grouped by the KEGG pathway of their KEGG reaction, so a group may be only a fragment of its pathway. Arrows are two-way because the pipeline did not curate directions.

- H2O + 4-nitrophenyl phosphate <=> H(+) + 4-nitrophenolate + phosphate in the intracellular. 4-Nitrophenyl phosphate phosphohydrolase (EC 3.1.3.1, 3.1.3.2, 3.1.3.41), encoded by HM1_2777. KEGG R03024.
- H2O + crotonoyl-CoA(4-) <=> (S)-3-hydroxybutanoyl-CoA(4-) in the intracellular. (S)-3-Hydroxybutanoyl-CoA hydro-lyase (EC 4.2.1.-, 4.2.1.116, 4.2.1.17, 4.2.1.55), encoded by HM1_0893 or MetaCyc_GI46_1076_MONOMER. KEGG R03026.
- CoA + 3-hydroxy-5- oxohexanoyl-CoA <=> acetyl-CoA(4-) + (S)-3-hydroxybutanoyl-CoA(4-) in the intracellular. R07833 (EC 2.3.1.-), no gene assigned. KEGG R07833.
- acetate + 3-hydroxy-5- oxohexanoyl-CoA <=> acetyl-CoA(4-) + 3-hydroxy-5-oxohexanoate in the intracellular. 3-hydroxy-5-oxohexanoyl-CoA:acetate CoA-transferase (EC 2.8.3.-, 2.8.3.8), no gene assigned. KEGG R07832.
- H2O + Dihydrophloroglucinol <=> H(+) + 3-hydroxy-5-oxohexanoate in the intracellular. R07831 (EC 3.7.1.-), no gene assigned. KEGG R07831.
- H(+) + gallate <=> CO(2) + pyrogallol in the intracellular. Gallate carboxy-lyase (EC 4.1.1.59), no gene assigned. KEGG R03247.
- pyrogallol + 1,2,3,5-tetrahydroxybenzene <=> phloroglucinol + 1,2,3,5-tetrahydroxybenzene in the intracellular. 1,2,3,5-Tetrahydroxybenzene:1,2,3-trihydroxybenzene hydroxytransferase (EC 1.97.1.2), no gene assigned. KEGG R04297.
- H(+) + phloroglucinol + NADPH <=> Dihydrophloroglucinol + NADP(+) in the intracellular. dihydrophloroglucinol:NADP+ oxidoreductase (EC 1.3.1.57), no gene assigned. KEGG R05308.